Metabolic pathways - Curtobacterium flaccumfaciens AGQB46 (part 3 of 3)
KEGG pathway cpoi01100
Organism: Curtobacterium flaccumfaciens AGQB46 (Prokaryotes > Bacteria > Actinomycetota > Curtobacterium)
The steps and any description are KEGG's general ones. This genome's genes are matched to them by orthology.
Only part of this genome's gene assignments is listed here.

Further reactions:
GlcNAc-pyrophosphoryldecaprenol + dTDP-L-rhamnose <=> Rhamnosyl-N-acetyl-glucosaminyl-decaprenyl diphosphate. dTDP-L-rhamnose + GlcNAc-pyrophosphoryldecaprenol <=> dTDP + Rhamnosyl-N-acetyl-glucosaminyl-decaprenyl diphosphate (R12077, EC 2.4.1.289). Catalysed by N-acetylglucosaminyl-diphospho-decaprenol L-rhamnosyltransferase: OE229_13930.
GDP-mannose <=> GDP-4-dehydro-6-deoxy-D-mannose. GDP-mannose <=> GDP-4-dehydro-6-deoxy-D-mannose + H2O (R00888, EC 4.2.1.47). Catalysed by GDPmannose 4,6-dehydratase: gmd (OE229_05625).
D-arabino-Hex-3-ulose 6-phosphate <=> D-Fructose 6-phosphate (R05339, EC 5.3.1.27). Catalysed by 6-phospho-3-hexuloisomerase: hxlB (OE229_01920).
(R)-2-Methylmalate <=> 2-Methylmaleate. (R)-2-Methylmalate <=> 2-Methylmaleate + H2O (R03896, EC 4.2.1.35). Catalysed by 3-isopropylmalate/(R)-2-methylmalate dehydratase large subunit: leuC; 3-isopropylmalate/(R)-2-methylmalate dehydratase small subunit: leuD.
2-Methylmaleate <=> D-erythro-3-Methylmalate. 2-Methylmaleate + H2O <=> D-erythro-3-Methylmalate (R03898, EC 4.2.1.35). Catalysed by 3-isopropylmalate/(R)-2-methylmalate dehydratase large subunit: leuC; 3-isopropylmalate/(R)-2-methylmalate dehydratase small subunit: leuD.
D-glycero-alpha-D-manno-Heptose 1,7-bisphosphate <=> D-glycero-alpha-D-manno-Heptose 1-phosphate. D-glycero-alpha-D-manno-Heptose 1,7-bisphosphate + H2O <=> D-glycero-alpha-D-manno-Heptose 1-phosphate + Orthophosphate (R09771, EC 3.1.3.83). Catalysed by D-glycero-D-manno-heptose 1,7-bisphosphate phosphatase: OE229_11515.
Prephenate <=> Phenylpyruvate. Prephenate <=> Phenylpyruvate + H2O + CO2 (R01373, EC 4.2.1.51). Catalysed by prephenate dehydratase: pheA (OE229_16475).
Phenylpyruvate <=> L-Phenylalanine. L-Phenylalanine + 2-Oxoglutarate <=> Phenylpyruvate + L-Glutamate (R00694, EC 2.6.1.1). Catalysed by aspartate aminotransferase: OE229_10030.
4-Aminobutanoate <=> Succinate semialdehyde. 4-Aminobutanoate + 2-Oxoglutarate <=> Succinate semialdehyde + L-Glutamate (R01648, EC 2.6.1.19). Catalysed by 4-aminobutyrate aminotransferase / (S)-3-amino-2-methylpropionate transaminase / 5-aminovalerate transaminase: gabT.
L-Arogenate <=> L-Phenylalanine. L-Arogenate <=> L-Phenylalanine + H2O + CO2 (R00691, EC 4.2.1.51). Catalysed by prephenate dehydratase: pheA.
O-Acetyl-L-serine + Hydrogen sulfide <=> L-Cysteine. O-Acetyl-L-serine + Hydrogen sulfide <=> L-Cysteine + Acetate (R00897, EC 2.5.1.47). Catalysed by cysteine synthase: cysK (OE229_15340).
D-Glucose 1-phosphate <=> D-Glucose 6-phosphate (R08639, EC 5.4.2.2). Catalysed by phosphoglucomutase: pgm.
UDP-N-acetyl-alpha-D-glucosamine <=> UDP-N-acetyl-D-mannosamine (R00420, EC 5.1.3.14). Catalysed by UDP-N-acetylglucosamine 2-epimerase (non-hydrolysing): wecB (OE229_03725).
D-Ribose 5-phosphate <=> 5-Phospho-alpha-D-ribose 1-diphosphate. ATP + D-Ribose 5-phosphate <=> AMP + 5-Phospho-alpha-D-ribose 1-diphosphate (R01049, EC 2.7.6.1). Catalysed by ribose-phosphate pyrophosphokinase: OE229_06630.
D-Ribose 5-phosphate + D-Glyceraldehyde 3-phosphate + L-Glutamine <=> Pyridoxal phosphate. D-Ribose 5-phosphate + D-Glyceraldehyde 3-phosphate + L-Glutamine <=> Pyridoxal phosphate + L-Glutamate + 3 H2O + Orthophosphate (R10089, EC 4.3.3.6). Catalysed by pyridoxal 5'-phosphate synthase pdxS subunit: pdxS (OE229_11600); pyridoxal 5'-phosphate synthase pdxT subunit: pdxT (OE229_11605).
2-Oxoadipate <=> Glutaryl-CoA. 2-Oxoadipate + CoA + NAD+ <=> Glutaryl-CoA + CO2 + NADH + H+ (R01933, EC 1.2.1.-). Catalysed by dihydrolipoyl dehydrogenase: lpdA.
3-Oxostearoyl-[acp] <=> (3R)-3-Hydroxyoctadecanoyl-[acyl-carrier protein]. 3-Oxostearoyl-[acp] + NADPH + H+ <=> (3R)-3-Hydroxyoctadecanoyl-[acyl-carrier protein] + NADP+ (R07763, EC 1.1.1.100). Catalysed by 3-oxoacyl-[acyl-carrier protein] reductase: OE229_05805.
CoA <=> Acyl-carrier protein. CoA + Apo-[acyl-carrier protein] <=> Adenosine 3',5'-bisphosphate + Acyl-carrier protein (R01625, EC 2.7.8.7). Catalysed by holo-[acyl-carrier protein] synthase: OE229_01315.
3-Oxopropanoate <=> beta-Alanine. beta-Alanine + 2-Oxoglutarate <=> 3-Oxopropanoate + L-Glutamate (R00908, EC 2.6.1.19). Catalysed by 4-aminobutyrate aminotransferase / (S)-3-amino-2-methylpropionate transaminase / 5-aminovalerate transaminase: gabT.
Propanoyl-CoA <=> Propanoyl phosphate. Propanoyl-CoA + Orthophosphate <=> Propanoyl phosphate + CoA (R00921, EC 2.3.1.8). Catalysed by phosphate acetyltransferase: pta.
L-Glutamate <=> L-Glutamine. L-Glutamine + H2O <=> L-Glutamate + Ammonia (R00256, EC 3.5.1.2, 6.3.5.5). Catalysed by carbamoyl-phosphate synthase large subunit: carB; carbamoyl-phosphate synthase small subunit: carA; phosphoribosylformylglycinamidine synthase subunit PurQ / glutaminase: purQ.
L-Glutamate <=> D-Glutamate (R00260, EC 5.1.1.3). Catalysed by glutamate racemase: murI (OE229_07435).
2-Oxoglutarate <=> L-Glutamate. 2 L-Glutamate + NADP+ <=> L-Glutamine + 2-Oxoglutarate + NADPH + H+ (R00114, EC 1.4.1.13). Catalysed by glutamate synthase (NADPH) large chain: gltB, OE229_16790.
(4R)-4-Hydroxy-2-oxoglutarate <=> L-erythro-4-Hydroxyglutamate. L-erythro-4-Hydroxyglutamate + 2-Oxoglutarate <=> (4R)-4-Hydroxy-2-oxoglutarate + L-Glutamate (R05052, EC 2.6.1.1). Catalysed by aspartate aminotransferase: OE229_10030.
Acetaldehyde <=> Acetate. Acetaldehyde + NADP+ + H2O <=> Acetate + NADPH + H+ (R00711, EC 1.2.1.-). Catalysed by aldehyde dehydrogenase: OE229_12240.
Pyruvate <=> Acetyl-CoA. Pyruvate + CoA + NAD+ <=> Acetyl-CoA + CO2 + NADH + H+ (R00209, EC 1.2.1.104). Catalysed by pyruvate dehydrogenase E1 component: aceE (OE229_10295); dihydrolipoyl dehydrogenase: lpdA; pyruvate dehydrogenase E2 component (dihydrolipoyllysine-residue acetyltransferase): sucB (OE229_10830).
L-Cysteate <=> 3-Sulfopyruvate. L-Cysteate + 2-Oxoglutarate <=> 3-Sulfopyruvate + L-Glutamate (R02433, EC 2.6.1.1). Catalysed by aspartate aminotransferase: OE229_10030.
Pyruvate <=> Mercaptopyruvate. Mercaptopyruvate + Thioredoxin <=> Hydrogen sulfide + Pyruvate + Thioredoxin disulfide (R03105, EC 2.8.1.2). Catalysed by thiosulfate/3-mercaptopyruvate sulfurtransferase: OE229_16605.
3-Sulfinylpyruvate <=> 3-Sulfino-L-alanine. 3-Sulfino-L-alanine + 2-Oxoglutarate <=> 3-Sulfinylpyruvate + L-Glutamate (R02619, EC 2.6.1.1). Catalysed by aspartate aminotransferase: OE229_10030.
3-Sulfino-L-alanine <=> Sulfur dioxide. 3-Sulfino-L-alanine <=> L-Alanine + Sulfur dioxide (R00863, EC 4.1.1.12). Catalysed by aspartate 4-decarboxylase: aspD (OE229_10540).
Mercaptopyruvate <=> L-Cysteine. L-Cysteine + 2-Oxoglutarate <=> Mercaptopyruvate + Glutamate (R00896, EC 2.6.1.1). Catalysed by aspartate aminotransferase: OE229_10030.
Phosphoenolpyruvate <=> Pyruvate. Nucleoside triphosphate + Pyruvate <=> NDP + Phosphoenolpyruvate (R02320, EC 2.7.1.40). Catalysed by pyruvate kinase: pyk.
2-Oxoglutarate <=> Succinyl-CoA. 2-Oxoglutarate + CoA + NAD+ <=> Succinyl-CoA + CO2 + NADH + H+ (R08549, EC 1.2.1.105). Catalysed by dihydrolipoyl dehydrogenase: lpdA.
D-Glutamate <=> D-Glutamine. D-Glutamine + H2O <=> D-Glutamate + Ammonia (R01579, EC 3.5.1.2). Catalysed by phosphoribosylformylglycinamidine synthase subunit PurQ / glutaminase: purQ.
(S)-Methylmalonate semialdehyde <=> L-3-Aminoisobutanoate. L-3-Aminoisobutanoate + 2-Oxoglutarate <=> (S)-Methylmalonate semialdehyde + L-Glutamate (R04188, EC 2.6.1.22). Catalysed by 4-aminobutyrate aminotransferase / (S)-3-amino-2-methylpropionate transaminase / 5-aminovalerate transaminase: gabT.
2-Phenylacetamide <=> Phenylacetic acid. 2-Phenylacetamide + H2O <=> Phenylacetic acid + Ammonia (R02540, EC 3.5.1.4). Catalysed by amidase: OE229_07050.
Itaconate <=> Itaconyl-CoA. ATP + Itaconate + CoA <=> ADP + Orthophosphate + Itaconyl-CoA (R02404, EC 6.2.1.5). Catalysed by succinyl-CoA synthetase alpha subunit: sucD; succinyl-CoA synthetase beta subunit: sucC.
2-Deoxy-5-keto-D-gluconic acid 6-phosphate <=> 2-Deoxy-5-keto-D-gluconic acid. 2-Deoxy-5-keto-D-gluconic acid + ATP <=> 2-Deoxy-5-keto-D-gluconic acid 6-phosphate + ADP (R05661, EC 2.7.1.92). Catalysed by 5-dehydro-2-deoxygluconokinase: iolC (OE229_06930).
GDP <=> GTP. GTP + Pyruvate <=> GDP + Phosphoenolpyruvate (R00430, EC 2.7.1.40). Catalysed by pyruvate kinase: pyk.
Guanine <=> GMP. GMP + Diphosphate <=> Guanine + 5-Phospho-alpha-D-ribose 1-diphosphate (R01229, EC 2.4.2.8). Catalysed by hypoxanthine phosphoribosyltransferase: hpt (OE229_03530).
Xanthine <=> Xanthosine 5'-phosphate. Xanthosine 5'-phosphate + Diphosphate <=> Xanthine + 5-Phospho-alpha-D-ribose 1-diphosphate (R02142, EC 2.4.2.8). Catalysed by hypoxanthine phosphoribosyltransferase: hpt.
dGTP <=> dGMP. dGTP + H2O <=> dGMP + Diphosphate (R01855, EC 3.6.1.-). Catalysed by XTP/dITP diphosphohydrolase: rdgB (OE229_07445).
Tetrahydrofolate <=> 10-Formyltetrahydrofolate. 10-Formyltetrahydrofolate + H2O <=> Formate + Tetrahydrofolate (R00944, EC 3.5.1.10). Catalysed by formyltetrahydrofolate deformylase: purU (OE229_00855).
Tetrahydrofolate <=> 5,10-Methenyltetrahydrofolate. 5'-Phosphoribosylglycinamide + 5,10-Methenyltetrahydrofolate + H2O <=> 5'-Phosphoribosyl-N-formylglycinamide + Tetrahydrofolate (R04326, EC 2.1.2.2). Catalysed by phosphoribosylglycinamide formyltransferase 1: purN.
Thiosulfate <=> Sulfite. Thiosulfate + Cyanide ion <=> Sulfite + Thiocyanate (R01931, EC 2.8.1.1). Catalysed by thiosulfate/3-mercaptopyruvate sulfurtransferase: OE229_16605.
3',5'-Cyclic AMP <=> AMP. 3',5'-Cyclic AMP + H2O <=> AMP (R00191, EC 3.1.4.53). Catalysed by 3',5'-cyclic-AMP phosphodiesterase: OE229_11690.
dATP <=> dADP. dATP + Pyruvate <=> dADP + Phosphoenolpyruvate (R01138, EC 2.7.1.40). Catalysed by pyruvate kinase: pyk.
Inosine <=> Hypoxanthine. Inosine + H2O <=> Hypoxanthine + D-Ribose (R01770, EC 3.2.2.2). Catalysed by inosine/uridine nucleosidase: OE229_04460.
IMP <=> Hypoxanthine. IMP + Diphosphate <=> Hypoxanthine + 5-Phospho-alpha-D-ribose 1-diphosphate (R01132, EC 2.4.2.8). Catalysed by hypoxanthine phosphoribosyltransferase: hpt.
IMP <=> GMP. IMP + Ammonia + NADP+ <=> GMP + NADPH + H+ (R01134, EC 1.7.1.7). Catalysed by GMP reductase: OE229_12995.
Dimethylallyl diphosphate <=> tRNA containing 6-isopentenyladenosine. Dimethylallyl diphosphate + tRNA adenine <=> Diphosphate + tRNA containing 6-isopentenyladenosine (R01122, EC 2.5.1.75). Catalysed by tRNA dimethylallyltransferase: miaA (OE229_08520).
alpha-D-Glucose <=> D-Fructose (R00878, EC 5.3.1.5). Catalysed by xylose isomerase: xylA (OE229_06585).
alpha-D-Glucose <=> beta-D-Glucose (R01602, EC 5.1.3.3). Catalysed by aldose 1-epimerase: OE229_08205.
beta-D-Glucose <=> beta-D-Glucose 6-phosphate. ATP + beta-D-Glucose <=> ADP + beta-D-Glucose 6-phosphate (R01600, EC 2.7.1.2). Catalysed by glucokinase: OE229_02080, OE229_04020.
Uridine <=> Uracil. Uridine + H2O <=> Uracil + D-Ribose (R01080, EC 3.2.2.3). Catalysed by inosine/uridine nucleosidase: OE229_04460.
CDP <=> CMP. ATP + CMP <=> ADP + CDP (R00512, EC 2.7.4.25). Catalysed by CMP/dCMP kinase: cmk (OE229_08600).
dCTP <=> dUTP. dCTP + H2O <=> dUTP + Ammonia (R02325, EC 3.5.4.13). Catalysed by dCTP deaminase: dcd (OE229_04880).
dUDP <=> dUMP. ATP + dUMP <=> ADP + dUDP (R02098, EC 2.7.4.9). Catalysed by dTMP kinase: tmk.
Uroporphyrinogen I <=> Coproporphyrinogen I. Uroporphyrinogen I <=> Coproporphyrinogen I + 4 CO2 (R04972, EC 4.1.1.37). Catalysed by uroporphyrinogen decarboxylase: hemE.
Hydroxyproline <=> L-1-Pyrroline-3-hydroxy-5-carboxylate. Hydroxyproline + NAD+ <=> L-1-Pyrroline-3-hydroxy-5-carboxylate + NADH + H+ (R03291, EC 1.5.1.2). Catalysed by pyrroline-5-carboxylate reductase: proC.
Hydroxyproline <=> L-1-Pyrroline-3-hydroxy-5-carboxylate. Hydroxyproline + NADP+ <=> L-1-Pyrroline-3-hydroxy-5-carboxylate + NADPH + H+ (R03293, EC 1.5.1.2). Catalysed by pyrroline-5-carboxylate reductase: proC.
alpha-D-Ribose 1-phosphate <=> D-Ribose 5-phosphate (R01057, EC 5.4.2.2). Catalysed by phosphoglucomutase: pgm.
UMP <=> Uracil. UMP + Diphosphate <=> Uracil + 5-Phospho-alpha-D-ribose 1-diphosphate (R00966, EC 2.4.2.9). Catalysed by uracil phosphoribosyltransferase: upp (OE229_14970); pyrimidine operon attenuation protein / uracil phosphoribosyltransferase: pyrR (OE229_12400).
Thiamin diphosphate <=> Thiamin monophosphate. Thiamin diphosphate + H2O <=> Thiamin monophosphate + Orthophosphate (R00615, EC 3.6.1.-). Catalysed by ribosome biogenesis GTPase / thiamine phosphate phosphatase: rsgA.
Links Ubiquinol and Ubiquinone. 2 Ubiquinol + Oxygen + 4 H+ <=> 2 Ubiquinone + 2 H2O + 4 H+ (R11325, EC 7.1.1.7). Catalysed by cytochrome bd ubiquinol oxidase subunit II: cydB (OE229_09990).
UDP-N-acetylmuramoyl-L-alanyl-D-glutamyl-6-carboxy-L-lysyl-D-alanyl-D-alanine <=> Undecaprenyl-diphospho-N-acetylmuramoyl-L-alanyl-D-glutamyl-meso-2,6-diaminopimeloyl-D-alanyl-D-alanine. UDP-N-acetylmuramoyl-L-alanyl-D-glutamyl-6-carboxy-L-lysyl-D-alanyl-D-alanine + di-trans,poly-cis-Undecaprenyl phosphate <=> UMP + Undecaprenyl-diphospho-N-acetylmuramoyl-L-alanyl-D-glutamyl-meso-2,6-diaminopimeloyl-D-alanyl-D-alanine (R05630, EC 2.7.8.13). Catalysed by phospho-N-acetylmuramoyl-pentapeptide-transferase: mraY (OE229_09820).
Undecaprenyl-diphospho-N-acetylmuramoyl-L-alanyl-D-glutamyl-meso-2,6-diaminopimeloyl-D-alanyl-D-alanine <=> Undecaprenyl-diphospho-N-acetylmuramoyl-(N-acetylglucosamine)-L-alanyl-D-glutamyl-meso-2,6-diaminopimeloyl-D-alanyl-D-alanine. Undecaprenyl-diphospho-N-acetylmuramoyl-L-alanyl-D-glutamyl-meso-2,6-diaminopimeloyl-D-alanyl-D-alanine + UDP-N-acetyl-alpha-D-glucosamine <=> Undecaprenyl-diphospho-N-acetylmuramoyl-(N-acetylglucosamine)-L-alanyl-D-glutamyl-meso-2,6-diaminopimeloyl-D-alanyl-D-alanine + UDP (R05032, EC 2.4.1.227). Catalysed by UDP-N-acetylglucosamine--N-acetylmuramyl-(pentapeptide) pyrophosphoryl-undecaprenol N-acetylglucosamine transferase: murG (OE229_09835).
Sucrose <=> D-Glucose + D-Fructose. Sucrose + H2O <=> D-Fructose + D-Glucose (R00801, EC 3.2.1.20). Catalysed by alpha-glucosidase: OE229_04600.
UDP-glucose <=> alpha,alpha'-Trehalose 6-phosphate. UDP-glucose + alpha-D-Glucose 6-phosphate <=> UDP + alpha,alpha'-Trehalose 6-phosphate (R02737, EC 2.4.1.15). Catalysed by trehalose 6-phosphate synthase: otsA (OE229_13655).
alpha,alpha'-Trehalose 6-phosphate <=> alpha,alpha-Trehalose. alpha,alpha'-Trehalose 6-phosphate + H2O <=> alpha,alpha-Trehalose + Orthophosphate (R02778, EC 3.1.3.12). Catalysed by trehalose 6-phosphate phosphatase: otsB (OE229_13650).
Cellulose <=> Cellodextrin. Cellulose + H2O <=> Cellulose + Cellodextrin (R11307, EC 3.2.1.4). Catalysed by endoglucanase: OE229_08365.
Cellodextrin <=> Cellobiose (R11308, EC 3.2.1.4). Catalysed by endoglucanase: OE229_08365.
L-Arabinose <=> L-Ribulose (R01761, EC 5.3.1.4). Catalysed by L-arabinose isomerase: araA (OE229_15860).
(Indol-3-yl)acetamide <=> Indole-3-acetate. (Indol-3-yl)acetamide + H2O <=> Indole-3-acetate + Ammonia (R03096, EC 3.5.1.4). Catalysed by amidase: OE229_07050.
Nicotinate D-ribonucleotide <=> Deamino-NAD+. Deamino-NAD+ + H2O <=> AMP + Nicotinate D-ribonucleotide (R03004, EC 3.6.1.22). Catalysed by NAD+ diphosphatase: nudC (OE229_07325).
dGDP <=> dGTP. dGTP + Pyruvate <=> dGDP + Phosphoenolpyruvate (R01858, EC 2.7.1.40). Catalysed by pyruvate kinase: pyk.
dGDP <=> dGMP. ATP + dGMP <=> ADP + dGDP (R02090, EC 2.7.4.8). Catalysed by guanylate kinase: gmk.
dCDP <=> dCMP. ATP + dCMP <=> ADP + dCDP (R01665, EC 2.7.4.25). Catalysed by CMP/dCMP kinase: cmk.
L-Alanine <=> Pyruvate. L-Alanine + NAD+ + H2O <=> Pyruvate + Ammonia + NADH + H+ (R00396, EC 1.4.1.1). Catalysed by alanine dehydrogenase: ald (OE229_15505).
L-Alanine <=> L-Aspartate. L-Aspartate <=> L-Alanine + CO2 (R00397, EC 4.1.1.12). Catalysed by aspartate 4-decarboxylase: aspD.
L-Alanine <=> D-Alanine (R00401, EC 5.1.1.1). Catalysed by alanine racemase: alr (OE229_01305), alr (OE229_01310).
4-Guanidinobutanamide <=> 4-Guanidinobutanoate. 4-Guanidinobutanamide + H2O <=> 4-Guanidinobutanoate + Ammonia (R03180, EC 3.5.1.4). Catalysed by amidase: OE229_07050.
Indole <=> L-Tryptophan. L-Serine + Indole <=> L-Tryptophan + H2O (R00674, EC 4.2.1.20). Catalysed by tryptophan synthase alpha chain: trpA.
O-Phospho-L-serine <=> L-Cysteine. O-Phospho-L-serine + Hydrogen sulfide <=> L-Cysteine + Orthophosphate (R07274, EC 2.5.1.47). Catalysed by cysteine synthase: cysK.
Thymidine <=> dTMP. ATP + Thymidine <=> ADP + dTMP (R01567, EC 2.7.1.21). Catalysed by thymidine kinase: OE229_14500.
(S)-Allantoin <=> (R)(-)-Allantoin (R03925, EC 5.1.99.3). Catalysed by allantoin racemase: OE229_15380.
Urea-1-carboxylate <=> CO2. Urea-1-carboxylate + H2O <=> 2 CO2 + 2 Ammonia (R00005, EC 3.5.1.54). Catalysed by allophanate hydrolase: atzF (OE229_03795).
ADP-glucose <=> alpha-Maltose 1-phosphate. ADP-glucose + D-Glucose 1-phosphate <=> ADP + alpha-Maltose 1-phosphate (R11530, EC 2.4.1.342). Catalysed by alpha-maltose-1-phosphate synthase: glgA (OE229_12005).
Starch <=> Dextrin. Starch <=> Dextrin + Maltose (R02112, EC 3.2.1.1). Catalysed by maltose alpha-D-glucosyltransferase / alpha-amylase: treS (OE229_11985).
Maltodextrin <=> Maltose. Maltodextrin + H2O <=> Maltose (R11262, EC 3.2.1.1). Catalysed by maltose alpha-D-glucosyltransferase / alpha-amylase: treS.
Maltose <=> D-Glucose. Maltose + H2O <=> 2 D-Glucose (R00028, EC 3.2.1.20). Catalysed by alpha-glucosidase: OE229_04600.
Maltose <=> alpha,alpha-Trehalose (R01557, EC 5.4.99.16). Catalysed by maltose alpha-D-glucosyltransferase / alpha-amylase: treS.
Glycerone <=> Glycerone phosphate. Phosphoenolpyruvate + Glycerone <=> Pyruvate + Glycerone phosphate (R01012, EC 2.7.1.121). Catalysed by phosphoenolpyruvate---glycerone phosphotransferase subunit DhaK: dhaK (OE229_11730); phosphoenolpyruvate---glycerone phosphotransferase subunit DhaL: dhaL (OE229_11735); phosphoenolpyruvate---glycerone phosphotransferase subunit DhaM: dhaM (OE229_11740).
D-Galactose <=> D-Tagatose (R13545, EC 5.3.1.4). Catalysed by L-arabinose isomerase: araA.
Raffinose <=> Sucrose. Raffinose + H2O <=> D-Galactose + Sucrose (R01103, EC 3.2.1.22). Catalysed by alpha-galactosidase: OE229_09170.
Melibiose <=> D-Glucose. Melibiose + H2O <=> D-Galactose + D-Glucose (R01101, EC 3.2.1.22). Catalysed by alpha-galactosidase: OE229_09170.
D-Gal alpha 1->6D-Gal alpha 1->6D-Glucose <=> D-Galactose. D-Gal alpha 1->6D-Gal alpha 1->6D-Glucose + H2O <=> D-Galactose + Melibiose (R05549, EC 3.2.1.22). Catalysed by alpha-galactosidase: OE229_09170.
Raffinose <=> Stachyose. Stachyose + H2O <=> Raffinose + D-Galactose (R03634, EC 3.2.1.22). Catalysed by alpha-galactosidase: OE229_09170.
sn-Glycerol 3-phosphate <=> Glycerol. ATP + Glycerol <=> ADP + sn-Glycerol 3-phosphate (R00847, EC 2.7.1.30). Catalysed by glycerol kinase: glpK (OE229_11720).
Lactosylceramide <=> Globotriaosylceramide. H2O + Globotriaosylceramide <=> D-Galactose + Lactosylceramide (R05961, EC 3.2.1.22). Catalysed by alpha-galactosidase: OE229_09170.
CDP-diacylglycerol <=> Phosphatidylglycerophosphate. CDP-diacylglycerol + sn-Glycerol 3-phosphate <=> CMP + Phosphatidylglycerophosphate (R01801, EC 2.7.8.5). Catalysed by CDP-diacylglycerol---glycerol-3-phosphate 3-phosphatidyltransferase: pgsA (OE229_08485).
CDP-diacylglycerol + Phosphatidylglycerol <=> Cardiolipin. Phosphatidylglycerol + CDP-diacylglycerol <=> Cardiolipin + CMP (R02030, EC 2.7.8.41). Catalysed by cardiolipin synthase (CMP-forming): OE229_00175.
Cardiolipin <=> Phosphatidylglycerol. 2 Phosphatidylglycerol <=> Cardiolipin + Glycerol (R07390, EC 2.7.8.-). Catalysed by cardiolipin synthase A/B: cls (OE229_14805).
D-Glucose 6-phosphate <=> D-Glucose. ATP + D-Glucose <=> ADP + D-Glucose 6-phosphate (R00299, EC 2.7.1.2). Catalysed by glucokinase: OE229_02080, OE229_04020.
D-Glucose 6-phosphate <=> D-Fructose 6-phosphate (R00771, EC 5.3.1.9). Catalysed by glucose-6-phosphate isomerase: OE229_12095.
Cys-Gly <=> Glycine + L-Cysteine. Cys-Gly + H2O <=> L-Cysteine + Glycine (R00899, EC 3.4.11.1, 3.4.11.2). Catalysed by leucyl aminopeptidase: OE229_10840; aminopeptidase N: pepN (OE229_07850).
R-S-Cysteinylglycine <=> S-Substituted L-cysteine. R-S-Cysteinylglycine + H2O <=> S-Substituted L-cysteine + Glycine (R04951, EC 3.4.11.1, 3.4.11.2). Catalysed by leucyl aminopeptidase: OE229_10840; aminopeptidase N: pepN.
ITP <=> IMP. ITP + H2O <=> IMP + Diphosphate (R00720, EC 3.6.1.66). Catalysed by XTP/dITP diphosphohydrolase: rdgB.
ITP <=> IDP. ATP + IDP <=> ADP + ITP (R00722, EC 2.7.4.6). Catalysed by nucleoside-diphosphate kinase: ndk.
D-Xylose <=> D-Xylulose (R01432, EC 5.3.1.5). Catalysed by xylose isomerase: xylA.
Nicotinamide D-ribonucleotide <=> NAD+. NAD+ + H2O <=> AMP + Nicotinamide D-ribonucleotide (R00103, EC 3.6.1.22). Catalysed by NAD+ diphosphatase: nudC.
Nicotinamide D-ribonucleotide <=> NAD+. ATP + Nicotinamide D-ribonucleotide <=> Diphosphate + NAD+ (R00137, EC 2.7.7.18). Catalysed by nicotinate-nucleotide adenylyltransferase: nadD.
L-Rhamnose <=> L-Rhamnulose (R02437, EC 5.3.1.14). Catalysed by L-rhamnose isomerase / sugar isomerase: rhaI (OE229_15625).
Deoxyuridine <=> dUMP. ATP + Deoxyuridine <=> ADP + dUMP (R02099, EC 2.7.1.21). Catalysed by thymidine kinase: OE229_14500.
Mannitol <=> D-Mannitol 1-phosphate. Protein N(pi)-phospho-L-histidine + Mannitol <=> Protein histidine + D-Mannitol 1-phosphate (R02704, EC 2.7.1.197). Catalysed by mannitol PTS system EIIA component: OE229_14310.
beta-D-Fructose 6-phosphate <=> alpha-D-Glucose 6-phosphate. alpha-D-Glucose 6-phosphate <=> beta-D-Fructose 6-phosphate (R02740, EC 5.3.1.9). Catalysed by glucose-6-phosphate isomerase: OE229_12095.
2-Deoxy-D-ribose 5-phosphate <=> D-Glyceraldehyde 3-phosphate. 2-Deoxy-D-ribose 5-phosphate <=> D-Glyceraldehyde 3-phosphate + Acetaldehyde (R01066, EC 4.1.2.4). Catalysed by deoxyribose-phosphate aldolase: deoC (OE229_11665).
3-Oxoacyl-[acyl-carrier protein] <=> (3R)-3-Hydroxyacyl-[acyl-carrier protein]. (3R)-3-Hydroxyacyl-[acyl-carrier protein] + NADP+ <=> 3-Oxoacyl-[acyl-carrier protein] + NADPH + H+ (R02767, EC 1.1.1.100). Catalysed by 3-oxoacyl-[acyl-carrier protein] reductase: OE229_05805.
UDP-N-acetylmuramoyl-L-alanine <=> UDP-N-acetylmuramoyl-L-alanyl-D-glutamate. ATP + UDP-N-acetylmuramoyl-L-alanine + D-Glutamate <=> ADP + Orthophosphate + UDP-N-acetylmuramoyl-L-alanyl-D-glutamate (R02783, EC 6.3.2.9). Catalysed by UDP-N-acetylmuramoylalanine--D-glutamate ligase: murD (OE229_09825).
UDPMurNAc(oyl-L-Ala-D-gamma-Glu-L-Lys-D-Ala-D-Ala) <=> MurAc(oyl-L-Ala-D-gamma-Glu-L-Lys-D-Ala-D-Ala)-diphospho-undecaprenol. UDPMurNAc(oyl-L-Ala-D-gamma-Glu-L-Lys-D-Ala-D-Ala) + di-trans,poly-cis-Undecaprenyl phosphate <=> UMP + MurAc(oyl-L-Ala-D-gamma-Glu-L-Lys-D-Ala-D-Ala)-diphospho-undecaprenol (R05629, EC 2.7.8.13). Catalysed by phospho-N-acetylmuramoyl-pentapeptide-transferase: mraY.
MurAc(oyl-L-Ala-D-gamma-Glu-L-Lys-D-Ala-D-Ala)-diphospho-undecaprenol <=> Undecaprenyl-diphospho-N-acetylmuramoyl-(N-acetylglucosamine)-L-alanyl-gamma-D-glutamyl-L-lysyl-D-alanyl-D-alanine. MurAc(oyl-L-Ala-D-gamma-Glu-L-Lys-D-Ala-D-Ala)-diphospho-undecaprenol + UDP-N-acetyl-alpha-D-glucosamine <=> Undecaprenyl-diphospho-N-acetylmuramoyl-(N-acetylglucosamine)-L-alanyl-gamma-D-glutamyl-L-lysyl-D-alanyl-D-alanine + UDP (R05662, EC 2.4.1.227). Catalysed by UDP-N-acetylglucosamine--N-acetylmuramyl-(pentapeptide) pyrophosphoryl-undecaprenol N-acetylglucosamine transferase: murG.
XTP <=> Xanthosine 5'-phosphate. XTP + H2O <=> Xanthosine 5'-phosphate + Diphosphate (R02720, EC 3.6.1.66). Catalysed by XTP/dITP diphosphohydrolase: rdgB.
Pantetheine <=> Pantetheine 4'-phosphate. ATP + Pantetheine <=> ADP + Pantetheine 4'-phosphate (R02971, EC 2.7.1.33). Catalysed by type I pantothenate kinase: coaA.
UDP-N-acetylmuramoyl-L-alanine <=> UDP-N-acetylmuramate. ATP + UDP-N-acetylmuramate + L-Alanine <=> ADP + Orthophosphate + UDP-N-acetylmuramoyl-L-alanine (R03193, EC 6.3.2.8). Catalysed by UDP-N-acetylmuramate--alanine ligase: murC (OE229_09840).
2-Carboxy-2,5-dihydro-5-oxofuran-2-acetate <=> 2-Oxo-2,3-dihydrofuran-5-acetate. 2-Carboxy-2,5-dihydro-5-oxofuran-2-acetate <=> 2-Oxo-2,3-dihydrofuran-5-acetate + CO2 (R03470, EC 4.1.1.44). Catalysed by 4-carboxymuconolactone decarboxylase: OE229_02330.
Carbamate <=> Carbamoyl phosphate. ATP + Carbamate <=> ADP + Carbamoyl phosphate (R01395, EC 6.3.5.5). Catalysed by carbamoyl-phosphate synthase large subunit: carB; carbamoyl-phosphate synthase small subunit: carA.
D-Allose 6-phosphate <=> D-Allulose 6-phosphate (R09030, EC 5.3.1.6). Catalysed by ribose 5-phosphate isomerase B: OE229_07870, OE229_09050.
Glutaminyl-tRNA <=> L-Glutamyl-tRNA(Gln). Glutaminyl-tRNA + L-Glutamate + Orthophosphate + ADP <=> L-Glutamyl-tRNA(Gln) + L-Glutamine + ATP + H2O (R03905, EC 6.3.5.7). Catalysed by aspartyl-tRNA(Asn)/glutamyl-tRNA(Gln) amidotransferase subunit A: gatA (OE229_07490); aspartyl-tRNA(Asn)/glutamyl-tRNA(Gln) amidotransferase subunit B: gatB (OE229_07495); aspartyl-tRNA(Asn)/glutamyl-tRNA(Gln) amidotransferase subunit C: gatC (OE229_07485).
alpha-D-Galactosyl-(1->4)-beta-D-galactosyl-(1->4)-beta-D-glucosyl-(1<->1)-ceramide <=> Lactosylceramide. alpha-D-Galactosyl-(1->4)-beta-D-galactosyl-(1->4)-beta-D-glucosyl-(1<->1)-ceramide + H2O <=> D-Galactose + Lactosylceramide (R03618, EC 3.2.1.22). Catalysed by alpha-galactosidase: OE229_09170.
Phenylpropanoate <=> cis-3-(Carboxy-ethyl)-3,5-cyclo-hexadiene-1,2-diol. Phenylpropanoate + Oxygen + NADH + H+ <=> cis-3-(Carboxy-ethyl)-3,5-cyclo-hexadiene-1,2-diol + NAD+ (R06782, EC 1.14.12.19). Catalysed by 3-phenylpropionate/trans-cinnamate dioxygenase ferredoxin component: OE229_12060.
L-Selenomethionine <=> Selenomethionyl-tRNA(Met). ATP + L-Selenomethionine + tRNA(Met) <=> AMP + Diphosphate + Selenomethionyl-tRNA(Met) (R04773, EC 6.1.1.10). Catalysed by methionyl-tRNA synthetase: metG (OE229_16580).

Other genes on the map:
atpB (OE229_12670): F-type H+-transporting ATPase subunit a [K02108]
atpE (OE229_12665): F-type H+-transporting ATPase subunit c [K02110]
atpA (OE229_12650): F-type H+/Na+-transporting ATPase subunit alpha [K02111; EC 7.1.2.2, 7.2.2.1]
atpD (OE229_12640): F-type H+/Na+-transporting ATPase subunit beta [K02112; EC 7.1.2.2, 7.2.2.1]
ctaD (OE229_09935): cytochrome c oxidase subunit I [K02274; EC 7.1.1.9]
coxB (OE229_09930): cytochrome c oxidase subunit II [K02275; EC 7.1.1.9]
nagB (OE229_00895): glucosamine-6-phosphate deaminase [K02564; EC 3.5.99.6]

Modules complete in this genome:
Valine/isoleucine biosynthesis, pyruvate => valine / 2-oxobutanoate => isoleucine (M00019)
Cysteine biosynthesis, serine => cysteine (M00021)
Shikimate pathway, phosphoenolpyruvate + erythrose-4P => chorismate (M00022)
Histidine biosynthesis, PRPP => histidine (M00026)
Ornithine biosynthesis, glutamate => ornithine (M00028)
De novo purine biosynthesis, PRPP + glutamine => IMP (M00048)
Adenine ribonucleotide biosynthesis, IMP => ADP,ATP (M00049)
Pyrimidine ribonucleotide biosynthesis, UMP => UDP/UTP,CDP/CTP (M00052)
Deoxyribonucleotide biosynthesis, ADP/GDP/CDP/UDP => dATP/dGTP/dCTP/dUTP (M00053)
Formaldehyde assimilation, ribulose monophosphate pathway (M00345)
Succinate dehydrogenase, prokaryotes (M00149)
Citrate cycle, first carbon oxidation, oxaloacetate => 2-oxoglutarate (M00010)
Citrate cycle, second carbon oxidation, 2-oxoglutarate => oxaloacetate (M00011)
Glycolysis, core module involving three-carbon compounds (M00002)
PRPP biosynthesis, ribose-5P => PRPP (M00005)
Glycolysis (Embden-Meyerhof pathway), glucose => pyruvate (M00001)
Pentose phosphate pathway, non-oxidative phase, fructose-6P => ribose-5P (M00007)
Proline biosynthesis, glutamate => proline (M00015)
Lysine biosynthesis, succinyl-DAP pathway, aspartate => lysine (M00016)
Coenzyme A biosynthesis, pantothenate => CoA (M00120)
C5 isoprenoid biosynthesis, non-mevalonate pathway (M00096)
Cytochrome c oxidase, prokaryotes (M00155)
UDP-Glc biosynthesis, Glc => UDP-Glc (M00549)
Glycine cleavage system (M00621)
Galactose degradation, Leloir pathway, galactose => alpha-D-glucose-1P (M00632)
UDP-Gal biosynthesis, Gal => UDP-Gal (M00554)
Isoleucine biosynthesis, threonine => 2-oxobutanoate => isoleucine (M00570)
F-type ATPase, prokaryotes and chloroplasts (M00157)
Phosphate acetyltransferase-acetate kinase pathway, acetyl-CoA => acetate (M00579)
Leucine biosynthesis, 2-oxoisovalerate => 2-oxoisocaproate (M00432)
Pyruvate oxidation, pyruvate => acetyl-CoA (M00307)
dTDP-L-Rha biosynthesis, Glc-1P => dTDP-L-Rha (M00793)
Lipoic acid biosynthesis, plants and bacteria, octanoyl-ACP => dihydrolipoyl-E2/H (M00881)
Pyrimidine deoxyribonucleotide biosynthesis, UDP => dTTP (M00938)
UDP-GlcNAc biosynthesis, prokaryotes, Fru-6P => UDP-GlcNAc (M00909)
Pyridoxal phosphate biosynthesis, R5P + glyceraldehyde-3P + glutamine => pyridoxal-P (M00916)
Thiamine salvage pathway, HMP/HET => TMP (M00899)
UDP-MurNAc biosynthesis, Fru-6P => UDP-MurNAc (M00995)
Ornithine-ammonia cycle (M00978)
GDP-Man biosynthesis, Fru-6P => GDP-Man (M01000)
